Tyrosine, Tryptophan, and Phenylalanine Metabolism in an organism or community that the file does not name
Subsystem of strep_therm (SystemsBioinformatics/dynamic-community-fba), a genome-scale metabolic model of an organism or community that the file does not name. It holds 10 reactions and 13 genes.
The model file names no subsystems; reactions are grouped by the subsystem or pathway that their identifiers have in BiGG, VMH, KEGG or MetaCyc, so a group may be only a fragment of its pathway.

1. 3-dehydroquinate synthase, EC 4.2.3.4
   2 Dehydro 3 deoxy D arabino heptonate 7 phosphate => 3 Dehydroquinate + Phosphate  (cytoplasm)
   Genes: CH8_0710

2. shikimate kinase, EC 2.7.1.71
   ATP + Shikimate => ADP + H + Shikimate 5 phosphate  (cytoplasm)
   Genes: CH8_0716

3. 3-phosphoshikimate 1-carboxyvinyltransferase, EC 2.5.1.19
   Phosphoenolpyruvate + Shikimate 5 phosphate <=> 5 O 1 Carboxyvinyl 3 phosphoshikimate + Phosphate  (cytoplasm)
   Genes: CH8_0715

4. chorismate synthase, EC 4.2.3.5
   5 O 1 Carboxyvinyl 3 phosphoshikimate => Chorismate + Phosphate  (cytoplasm)
   Genes: CH8_0711 or CH8_1825 or CH8_1826

5. chorismate mutase, EC 5.4.99.5
   Chorismate => Prephenate  (cytoplasm)
   Genes: CH8_1237

6. prephenate dehydrogenase, EC 1.3.1.12
   NAD+ + Prephenate => 3 4 Hydroxyphenyl pyruvate + CO2 + Nicotinamide adenine dinucleotide reduced  (cytoplasm)
   Genes: CH8_0712

7. prephenate dehydratase, EC 4.2.1.51, 4.2.1.91
   H + Prephenate => CO2 + H2O + Phenylpyruvate  (cytoplasm)
   Genes: CH8_0717

8. indole-3-glycerol-phosphate synthase, EC 4.1.1.48
   1 2 Carboxyphenylamino 1 deoxy D ribulose 5 phosphate + H => C 3 Indolyl glycerol 3 phosphate + CO2 + H2O  (cytoplasm)
   Genes: CH8_1678

9. tryptophan synthase (indoleglycerol phosphate), EC 4.2.1.20
   C 3 Indolyl glycerol 3 phosphate + L Serine => Glyceraldehyde 3 phosphate + H2O + L Tryptophan  (cytoplasm)
   Genes: CH8_1676 or CH8_1675

10. anthranilate phosphoribosyltransferase, EC 2.4.2.18
   Anthranilate + 5 Phospho alpha D ribose 1 diphosphate => Diphosphate + N 5 Phospho D ribosyl anthranilate  (cytoplasm)
   Genes: CH8_1679

Genes: CH8_0711, CH8_1825, CH8_1826, CH8_1676, CH8_1675, CH8_0710, CH8_0712, CH8_0715, CH8_0716, CH8_0717, CH8_1237, CH8_1678, CH8_1679